SRR9220238.asm1 (Gibbons-Lab/2021_microbiome_course_data): genome-scale metabolic model of an organism or community that the file does not name
File SRR9220238.asm1.xml.gz in the GitHub repository Gibbons-Lab/2021_microbiome_course_data.
Description: This model was built with CarveMe version 1.5.1

The model has 2206 reactions, 1428 metabolites and 556 genes. Metabolites by compartment: cytosol 948, extracellular space 249, periplasm 231.
The model file names no subsystems; reactions are grouped by the subsystem or pathway that their identifiers have in BiGG, VMH, KEGG or MetaCyc, so a group may be only a fragment of its pathway.

Subsystems (reactions, genes):
- Exchange and demand reactions: 248, 0
- Transport, Inner Membrane: 200, 96
- Transport: 162, 129
- Alternate Carbon Metabolism: 97, 73
- Cofactor and Prosthetic Group Biosynthesis: 97, 68
- Nucleotide Salvage Pathway: 92, 43
- Glycerophospholipid metabolism: 88, 8
- PHAs Metabolism: 82, 2
- Transport, Outer Membrane Porin: 80, 1
- Fatty Acid Metabolism: 59, 11
- Cell Envelope Biosynthesis: 49, 24
- Transport, extracellular: 47, 28
- Reactions with no subsystem: 45, 29
- Amino Acid Metabolism: 43, 24
- Inorganic Ion Transport and Metabolism: 43, 39
- Membrane Lipid Metabolism: 33, 5
- Arginine and proline metabolism: 30, 20
- Purine and Pyrimidine Biosynthesis: 28, 31
- Methionine Metabolism: 27, 15
- Glycolysis / Gluconeogenesis: 26, 27
- Transport, Outer Membrane: 24, 0
- Murein Recycling: 22, 9
- Valine, leucine, and isoleucine metabolism: 20, 15
- Tyrosine, Tryptophan, and Phenylalanine Metabolism: 20, 25
- Amino acids and related molecules: 18, 11
- Threonine and Lysine Metabolism: 16, 20
- Cofactor and Prosthetic Group Metabolism: 16, 16
- Nucleotide Metabolism: 15, 13
- Histidine metabolism: 14, 11
- Pentose phosphate pathway: 14, 14
- Cysteine Metabolism: 13, 13
- Butanoate metabolism: 13, 10
- Pyruvate metabolism: 12, 13
- Citric Acid Cycle: 12, 14
- ATP-driven transport: 12, 16
- Folate Metabolism: 12, 11
- Purine metabolism: 11, 8
- Glycine and Serine Metabolism: 11, 15
- Oxidative Phosphorylation: 11, 15
- Starch and sucrose metabolism: 11, 10
- Alternate Carbon and Nitrogen source, Amines and Polyamines Metabolism: 11, 2
- Xenobiotic tolerance: 10, 1
- Glycine, serine and threonine metabolism: 8, 6
- Polyprenyl Metabolism: 8, 3
- Metabolite Repair: 8, 2
- Alternate Carbon, Levulinate Metabolism: 7, 1
- Carbohydrates and related molecules: 7, 6
- Fatty acid activation: 7, 6
- Lipid Metabolism: 7, 3
- Glutamate metabolism: 7, 13
- Fructose and mannose metabolism: 6, 4
- Pentose and glucuronate interconversions: 6, 3
- Murein Biosynthesis: 6, 4
- Transport of unknown mechanism: 6, 0
- Nitrogen metabolism: 6, 4
- Secondary transporters: 6, 3
- Valine, leucine and isoleucine degradation: 6, 3
- Iron uptake and metabolism: 6, 2
- Transport, ABC system: 5, 11
- Thiamine metabolism: 5, 4
- Alanine and Aspartate Metabolism: 5, 11
- Aromatic Compound degradation: 5, 3
- Folate biosynthesis: 5, 3
- Aromatic Compounds Degradation, B Ketoadipate pathway: 4, 1
- Lysine metabolism: 4, 3
- Fatty Acid Degradation: 4, 7
- Redox Metabolism: 4, 5
- Methylglyoxal Metabolism: 4, 6
- Pyrimidine metabolism: 4, 3
- Glyoxylate and dicarboxylate metabolism: 4, 3
- Glyoxylate Metabolism: 4, 3
- Sterol Biosynthesis: 4, 1
- Fatty acid synthesis: 4, 1
- Xylan Metabolism: 4, 2
- Vitamins and Cofactor Biosynthesis: 4, 2
- Central Metabolism: 3, 3
- Amino acid metabolism: Valine, Leucine and Isoleucine biosynthesis: 3, 3
- Riboflavin metabolism: 3, 3
- Purine metabolism (De novo): 3, 4
- Sulfur metabolism: 3, 0
- Transport, solvent extrusion: 3, 2
- Energy Production and Conversion: 3, 1
- PEP-dependent transporter: 3, 2
- Galactose metabolism: 3, 2
- Lipids: 3, 2
- Inositol phosphate metabolism: 3, 2
- Anaplerotic Reactions: 3, 4
- Nucleotides and nucleic acids: 3, 2
- Cell Wall/Membrane/Envelope Metabolism: 3, 2
- Benzoate degradation: 2, 1
- Selenoamino acid metabolism: 2, 2
- Lysine biosynthesis: 2, 2
- Nucleotides: 2, 1
- Stickland Reaction: 2, 2
- Other Amino Acid Metabolism: 2, 3
- Alternate Carbon and Nitrogen source, D Amino acids Metabolism: 2, 0
- One carbon pool by folate: 2, 2
- NAD Metabolism: 2, 2
- Cholesterol metabolism: 2, 2
- Lysine degradation: 2, 0
- Glucan Metabolism: 2, 2
- Mannan Metabolism: 2, 0
- Terpenoid backbone biosynthesis: 2, 1
- Nicotinate and nicotinamide metabolism: 2, 1
- Channel-type facilitator: 2, 1
- Biomass and maintenance functions: 2, 1
- TCA cycle: 2, 3
- Vitamin B6 metabolism: 2, 1
- Inorganic polyphosphates metabolism: 2, 1
- Pantothenate and CoA biosynthesis: 1, 0
- Aminosugars metabolism: 1, 1
- Alternate Carbon, Butanediol Metabolism: 1, 1
- Coenzymes and prosthetic groups: 1, 1
- Amino acid metabolism: Cysteine and Methionine metabolism: 1, 2
- IMP Biosynthesis: 1, 2
- Glycerolipid metabolism: 1, 3
- Phenylalanine, tyrosine and tryptophan biosynthesis: 1, 2
- Cofactor and Prosthetic Group Biosynthesis, Pantothenate and CoA Biosynthesis: 1, 1
- Alanine, aspartate and glutamate metabolism: 1, 1
- Cell Envelope Biosynthesis, Cellulose Metabolism: 1, 1
- Other function: 1, 1
- Carbon metabolism: 1, 0
- Heavy Metal Tolerance: 1, 1
- Membrane bioenergetics: 1, 1
- Pyrimidine catabolism: 1, 1
- Methionine Salvage: 1, 0
- Alternate Carbon, Ascorbate and Aldarate Metabolism: 1, 0
- Glutathione metabolism: 1, 1
- Hydrogen production: 1, 0
- Phenylacetyl-CoA pathway: 1, 1
- Sulfite metabolism: 1, 0
- Citrate cycle (TCA cycle): 1, 1
- Fatty acid elongation: 1, 1
- L-alpha-aminoadipic acid (L-AAA) biosynthesis: 1, 0
- Laminarine Metabolism: 1, 2
- Alternate Carbon: 1, 1
- Cofactor biosynthesis: Folate biosynthesis: 1, 1
- Other: 1, 0
- NO3 transport: 1, 0
- Nitrite metabolism: 1, 1
- Ubiquinone and other terpenoid-quinone biosynthesis: 1, 0
- ORN transport: 1, 1
- Glycolysis: 1, 0
- Phenylalanine metabolism: 1, 0
- Aromatic Compounds Degradation, Phenylacetyl CoA Catabolom: 1, 0
- Pyruvate metabolism/TCA Reactions: 1, 1
- Calvin cycle/Pentose phosphate pathway: 1, 1
- Propanoate metabolism: 1, 2
- CoA Biosynthesis: 1, 1
- Translation: 1, 2
- Raffinose Metabolism: 1, 1
- Alternate Carbon source: 1, 1
- Carbohydrate Metabolism: 1, 1
- Oxidoreduction of electron transfer metabolites: 1, 1
- Phosphate and sulfur: 1, 0
- Thiamin Biosynthesis: 1, 1
- Tryptophan metabolism: 1, 4
- Aminosugar metabolism: 1, 1
- Peptidoglycan Metabolism: 1, 1

Biomass reaction Biomass reaction: 0.000223 10-Formyltetrahydrofolate + 0.513689 L-Alanine + 0.000223 S-Adenosyl-L-methionine + 0.295792 L-Arginine + 0.241055 L-Asparagine + 0.241055 L-Aspartate + 54.1248 ATP + 0.005205 Calcium + 0.005205 Chloride + 0.000576 Coenzyme A + 0.0001 Co2+ + 0.133508 CTP + 0.000709 Copper + 0.09158 L-Cysteine + 0.026166 DATP + 0.027017 DCTP + 0.027017 DGTP + 0.026166 DTTP + 0.000223 Flavin adenine dinucleotide oxidized + 0.006715 Fe2+ + 0.007808 Iron (Fe3+) + 0.26316 L-Glutamine + 0.26316 L-Glutamate + 0.612638 Glycine + 0.215096 GTP + 48.6015 H2O + 0.094738 L-Histidine + 0.290529 L-Isoleucine + 0.195193 Potassium + 0.450531 L-Leucine + 0.343161 L-Lysine + 0.153686 L-Methionine + 0.008675 Magnesium + 0.000223 5,10-Methylenetetrahydrofolate + 0.000691 Manganese + 0.0001 Menaquinol 8 + 0.001831 Nicotinamide adenine dinucleotide + 0.000447 Nicotinamide adenine dinucleotide phosphate + 0.185265 L-Phenylalanine + 0.221055 L-Proline + 0.000223 Pyridoxal 5'-phosphate + 0.000223 Riboflavin C17H20N4O6 + 0.215792 L-Serine + 0.004338 Sulfate + 0.000223 5,6,7,8-Tetrahydrofolate + 0.000223 Thiamine diphosphate + 0.253687 L-Threonine + 0.056843 L-Tryptophan + 0.137896 L-Tyrosine + 0.1 Undecaprenyl-diphospho-N-acetylmuramoyl-(N-acetylglucosamine)-L-ala-D-glu-meso-2,6-diaminopimeloyl-D-ala-D-ala + 0.144104 UTP + 0.423162 L-Valine + 0.000341 Zinc => 53.95 ADP + 53.95 H+ + 53.9457 Phosphate + 0.773903 Diphosphate